Propanoate metabolism in Staphylococcus aureus M0687
Subsystem of AGORA2 Staphylococcus aureus M0687, a genome-scale metabolic model of Staphylococcus aureus M0687, version 2.01. It holds 5 reactions and 7 genes.

1. Acetoacetyl Coenzyme A:Acetate Coa-Transferase (AACOAT), EC 6.2.1.16
   Acetoacetate + ATP + CoA => Acetoacetyl-CoA + AMP + Diphosphate  (cytosol)
   Genes: unknown gene and (U37_RS05565 or U37_RS17325 or U37_RS17595)

2. 2-Oxobutanoate formate lyase (OBTFL), EC 2.3.1.54
   2-Oxobutanoate + CoA => Formate + Propanoyl-CoA  (cytosol)
   Genes: U37_RS17555

3. Phosphate acetyltransferase (PTA2), EC 2.3.1.8
   phosphate + Propanoyl-CoA => CoA + Propanoyl phosphate  (cytosol)
   Genes: U37_RS05630

4. Propionate kinase (PPAKr), EC 2.7.2.1
   ADP + Propanoyl phosphate <=> ATP + Propionate  (cytosol)
   Genes: U37_RS11560

5. Acetate Coenzyme A Ligase (ADP-Forming) (ACCOAL), EC 6.2.1.13
   ATP + CoA + Propionate => ADP + phosphate + Propanoyl-CoA  (cytosol)
   Genes: unknown gene and U37_RS11670